# One carbon pool by folate - Candidatus Arthromitus sp. SFB-mouse-Japan
KEGG pathway asf00670
Organism: Candidatus Arthromitus sp. SFB-mouse-Japan (Prokaryotes > Bacteria > Clostridia > Neoarthromitus)
The steps and any description are KEGG's general ones. This genome's genes are matched to them by orthology.
Class: Metabolism > Metabolism of cofactors and vitamins

[C1-unit interconversion, prokaryotes (module M00140, partly present)]
1) Tetrahydrofolate <=> 5,10-Methylenetetrahydrofolate. 5,10-Methylenetetrahydrofolate + Glycine + H2O <=> Tetrahydrofolate + L-Serine (R00945, EC 2.1.2.1). Catalysed by glycine hydroxymethyltransferase: glyA (SFBM_0854).
2) 5,10-Methylenetetrahydrofolate <=> 5,10-Methenyltetrahydrofolate. 5,10-Methylenetetrahydrofolate + NADP+ <=> 5,10-Methenyltetrahydrofolate + NADPH (R01220, EC 1.5.1.5). Catalysed by methylenetetrahydrofolate dehydrogenase (NADP+) / methenyltetrahydrofolate cyclohydrolase: folD (SFBM_0880).
3) 5,10-Methenyltetrahydrofolate <=> 10-Formyltetrahydrofolate. 5,10-Methenyltetrahydrofolate + H2O <=> 10-Formyltetrahydrofolate + H+ (R01655, EC 3.5.4.9). Catalysed by methylenetetrahydrofolate dehydrogenase (NADP+) / methenyltetrahydrofolate cyclohydrolase: folD.
4) 10-Formyltetrahydrofolate <=> Tetrahydrofolate. Reaction R00943. No gene is listed for this step.

[Further reactions]
* L-Methionine => S-Adenosyl-L-methionine. Orthophosphate + Diphosphate + S-Adenosyl-L-methionine <=> ATP + L-Methionine + H2O (R00177, EC 2.5.1.6). Catalysed by S-adenosylmethionine synthetase: SFBM_1271.
* 5,10-Methylenetetrahydrofolate <=> Dihydrofolate. dUMP + 5,10-Methylenetetrahydrofolate <=> Dihydrofolate + dTMP (R02101, EC 2.1.1.45). Catalysed by thymidylate synthase: SFBM_0453.
* Dihydrofolate <=> Tetrahydrofolate. Tetrahydrofolate + NAD+ <=> Dihydrofolate + NADH + H+ (R00936, EC 1.5.1.3). Catalysed by dihydrofolate reductase: SFBM_0452.
* Dihydrofolate <=> Tetrahydrofolate. Tetrahydrofolate + NADP+ <=> Dihydrofolate + NADPH + H+ (R00939, EC 1.5.1.3). Catalysed by dihydrofolate reductase: SFBM_0452.
* Folate => Tetrahydrofolate. Tetrahydrofolate + 2 NAD+ <=> Folate + 2 NADH + 2 H+ (R00937, EC 1.5.1.3). Catalysed by dihydrofolate reductase: SFBM_0452.
* Folate => Tetrahydrofolate. Tetrahydrofolate + 2 NADP+ <=> Folate + 2 NADPH + 2 H+ (R00940, EC 1.5.1.3). Catalysed by dihydrofolate reductase: SFBM_0452.
* Folate <=> Dihydrofolate. Dihydrofolate + NAD+ <=> Folate + NADH + H+ (R02235, EC 1.5.1.3). Catalysed by dihydrofolate reductase: SFBM_0452.
* Folate <=> Dihydrofolate. Dihydrofolate + NADP+ <=> Folate + NADPH + H+ (R02236, EC 1.5.1.3). Catalysed by dihydrofolate reductase: SFBM_0452.
